One subsystem of AGORA2 Escherichia coli KTE21, a genome-scale metabolic model of Escherichia coli KTE21, version 2.01: 4 reactions and 11 genes.

1. geranyl-diphosphate diphosphate-lyase [(3R)-linalool-forming]
   Geranyl diphosphate + H2O <=> (3R)-Linalool + Diphosphate  (cytosol)
   Genes: WE9_RS04250 or WP_000424181.1

2. geranial:NAD+ oxidoreductase
   H2O + NAD+ + trans-Citral <=> Geranic acid + 2 H+ + NADH  (cytosol)
   Genes: WP_000799956.1 or WE9_RS13910 or WP_001289165.1

3. 3-hydroxy-5-methylhex-4-enoyl-CoA:NAD+ oxidoreductase
   3-Hydroxy-5-methylhex-4-enoyl-CoA + NAD+ <=> 5-Methyl-3-oxo-4-hexenoyl-CoA + H+ + NADH  (cytosol)
   Genes: WE9_RS11490 or WE9_RS19555

4. 3-hydroxy-3-(4-methylpent-3-en-1-yl)glutaryl-CoA acetate-lyase
   3-Hydroxy-3-(4-methylpent-3-en-1-yl)glutaryl-CoA <=> 7-Methyl-3-oxo-6-octenoyl-CoA + Acetate  (cytosol)
   Genes: WP_001149834.1 or WE9_RS16405 or WP_000224714.1 or WE9_RS14900

Genes: WE9_RS04250, WP_000424181.1, WP_000799956.1, WE9_RS13910, WP_001289165.1, WE9_RS11490, WE9_RS19555, WP_001149834.1, WE9_RS16405, WP_000224714.1, WE9_RS14900

Subsystem: Geraniol degradation